Pyrimidine metabolism in Syntrophobacter fumaroxidans MPOB
Subsystem of KBase model GCF_000014965.1, a genome-scale metabolic model of Syntrophobacter fumaroxidans MPOB. It holds 32 reactions and 28 genes.
The model file names no subsystems; reactions are grouped by the subsystem or pathway that their identifiers have in BiGG, VMH, KEGG or MetaCyc, so a group may be only a fragment of its pathway.

1. ATP:CMP phosphotransferase (rxn00364_c0), EC 2.7.4.14, 2.7.4.25
   ATP + CMP + H+ <-> ADP + CDP  (cytosol)
   Genes: SFUM_RS10950

2. ATP:CDP phosphotransferase (rxn00409_c0), EC 2.7.4.6
   ATP + CDP <-> ADP + CTP  (cytosol)
   Genes: SFUM_RS02570

3. UTP:ammonia ligase(ADP-forming) (rxn00410_c0), EC 6.3.4.2
   ATP + NH3 + UTP <-> ADP + Phosphate + CTP + 2 H+  (cytosol)
   Genes: SFUM_RS10740

4. 2'-Deoxycytidine diphosphate:oxidized-thioredoxin 2'-oxidoreductase (rxn06076_c0), EC 1.17.4.1
   CDP + trdrd -> H2O + dCDP + trdox  (cytosol)

5. ATP:dCDP phosphotransferase (rxn01673_c0), EC 2.7.4.6
   ATP + dCDP <-> ADP + dCTP  (cytosol)
   Genes: SFUM_RS02570

6. ATP:dCMP phosphotransferase (rxn01219_c0), EC 2.7.4.14, 2.7.4.25
   ATP + H+ + dCMP <-> ADP + dCDP  (cytosol)
   Genes: SFUM_RS10950

7. NADPH:oxidized-thioredoxin oxidoreductase (rxn05289_c0), EC 1.6.4.5, 1.8.1.9
   NADPH + H+ + trdox <-> NADP + trdrd  (cytosol)
   Genes: SFUM_RS08830 and SFUM_RS16640 and SFUM_RS20005 and SFUM_RS08345 and SFUM_RS03605

8. 2'-Deoxycytidine 5'-monophosphate phosphohydrolase (rxn01218_c0), EC 3.1.3.-, 3.1.3.5
   H2O + dCMP -> Phosphate + Deoxycytidine  (cytosol)
   Genes: SFUM_RS03860

9. dCMP aminohydrolase (rxn01217_c0), EC 3.5.4.12
   H2O + H+ + dCMP -> NH3 + dUMP  (cytosol)
   Genes: SFUM_RS06500

10. 2'-Deoxyuridine 5'-monophosphate phosphohydrolase (rxn01521_c0), EC 3.1.3.5
   H2O + dUMP -> Phosphate + Deoxyuridine  (cytosol)
   Genes: SFUM_RS03860 or SFUM_RS06100

11. deoxyuridine:orthophosphate 2-deoxy-D-ribosyltransferase (rxn01799_c0), EC 2.4.2.1, 2.4.2.23, 2.4.2.3
   Phosphate + Deoxyuridine <-> Uracil + deoxyribose-1-phosphate  (cytosol)
   Genes: (SFUM_RS07415 and SFUM_RS15360) or SFUM_RS04000

12. uracil hydro-lyase (adding D-ribose 5-phosphate;pseudouridine-5'-phosphate-forming) (rxn00776_c0), EC 3.2.-.-, 4.2.1.70
   Uracil + ribose-5-phosphate -> H2O + Pseudouridine 5'-phosphate  (cytosol)
   Genes: (SFUM_RS06425 and SFUM_RS08615) or (SFUM_RS03515 and SFUM_RS09945)

13. UMP:diphosphate phospho-alpha-D-ribosyltransferase (rxn00711_c0), EC 2.4.2.9
   Uracil + PRPP -> PPi + H+ + UMP  (cytosol)
   Genes: SFUM_RS05540

14. Uridine 5'-monophosphate phosphohydrolase (rxn00708_c0), EC 3.1.3.5
   H2O + UMP -> Phosphate + Uridine  (cytosol)
   Genes: SFUM_RS03860

15. Uridine:phosphate alpha-D-ribosyltransferase (rxn01366_c0), EC 2.4.2.2, 2.4.2.3
   Phosphate + Uridine <-> Uracil + Ribose 1-phosphate  (cytosol)
   Genes: SFUM_RS04000

16. Cytidine:orthophosphate alpha-D-ribosyltransferase (rxn01648_c0), EC 2.4.2.2
   Phosphate + Cytidine <-> Cytosine + Ribose 1-phosphate  (cytosol)
   Genes: SFUM_RS04000

17. UDP-glucose glucophosphohydrolase (rxn00212_c0), EC 3.6.1.45, 3.6.1.8, 3.6.1.9
   2 H+ + Glucose-1-phosphate + UMP -> H2O + UDP-glucose  (cytosol)

18. ATP:UMP phosphotransferase (rxn00119_c0), EC 2.7.4.14, 2.7.4.22, 2.7.4.4
   ATP + H+ + UMP -> ADP + UDP  (cytosol)

19. 5,10-methylenetetrahydrofolate,NADPH:dUMP C-methyltransferase (rxn04464_c0), EC 2.1.1.148
   5-10-Methylenetetrahydrofolate + dUMP + FADH2 -> FAD + H+ + Tetrahydrofolate + dTMP  (cytosol)

20. Thymidylate 5'-phosphohydrolase (rxn01145_c0), EC 3.1.3.35, 3.1.3.5
   H2O + dTMP -> Phosphate + Thymidine  (cytosol)
   Genes: SFUM_RS03860

21. ATP:dTMP phosphotransferase (rxn01513_c0), EC 2.7.4.12, 2.7.4.13, 2.7.4.9
   ATP + H+ + dTMP <-> ADP + dTDP  (cytosol)
   Genes: SFUM_RS02025

22. ATP:dTDP phosphotransferase (rxn01512_c0), EC 2.7.4.6
   ATP + dTDP <-> ADP + TTP  (cytosol)
   Genes: SFUM_RS02570

23. Orotidine-5'-phosphate:diphosphate phospho-alpha-D-ribosyl-transferase (rxn01362_c0), EC 2.4.2.10
   PRPP + Orotate -> PPi + H+ + Orotidylic acid  (cytosol)
   Genes: SFUM_RS14340

24. orotidine-5'-phosphate carboxy-lyase (UMP-forming) (rxn00710_c0), EC 4.1.1.23
   H+ + Orotidylic acid -> CO2 + UMP  (cytosol)
   Genes: SFUM_RS08930

25. (S)-Dihydroorotate amidohydrolase (rxn01465_c0), EC 3.5.2.3
   H2O + S-Dihydroorotate <-> H+ + N-Carbamoyl-L-aspartate  (cytosol)
   Genes: SFUM_RS10820 and SFUM_RS11100

26. Cytidine-5'-monophosphate phosphohydrolase (rxn00363_c0), EC 3.1.3.5, 3.1.3.91
   H2O + CMP -> Phosphate + Cytidine  (cytosol)
   Genes: SFUM_RS03860

27. ITP:cytidine 5'-phosphotransferase (rxn00707_c0), EC 2.7.1.48
   ITP + Cytidine <-> CMP + H+ + IDP  (cytosol)
   Genes: SFUM_RS10950

28. ATP:dUDP phosphotransferase (rxn01678_c0), EC 2.7.4.6
   ATP + dUDP <-> ADP + dUTP  (cytosol)
   Genes: SFUM_RS02570

29. hydrogen-carbonate:L-glutamine amido-ligase (ADP-forming, carbamate-phosphorylating) (rxn00414_c0), EC 6.3.5.5
   H2O + 2 ATP + L-Glutamine + H2CO3 -> 2 ADP + Phosphate + L-Glutamate + 2 H+ + Carbamoylphosphate  (cytosol)
   Genes: SFUM_RS20180 and SFUM_RS00055 and SFUM_RS00050

30. Carbamoyl-phosphate:L-aspartate carbamoyltransferase (rxn01018_c0), EC 2.1.3.2
   L-Aspartate + Carbamoylphosphate -> Phosphate + H+ + N-Carbamoyl-L-aspartate  (cytosol)
   Genes: SFUM_RS10815

31. ATP:UDP phosphotransferase (rxn00117_c0), EC 2.7.4.6
   ATP + UDP <-> ADP + UTP  (cytosol)
   Genes: SFUM_RS02570

32. UTP:L-glutamine amido-ligase (ADP-forming) (rxn00412_c0), EC 6.3.4.2
   H2O + ATP + L-Glutamine + UTP -> ADP + Phosphate + L-Glutamate + CTP + 2 H+  (cytosol)
   Genes: SFUM_RS10740

Genes: SFUM_RS10950, SFUM_RS02570, SFUM_RS03860, SFUM_RS08930, SFUM_RS06500, SFUM_RS14340, SFUM_RS10820, SFUM_RS11100, SFUM_RS06425, SFUM_RS08615, SFUM_RS03515, SFUM_RS09945, SFUM_RS05540, SFUM_RS10740, SFUM_RS10815, SFUM_RS20180, SFUM_RS00055, SFUM_RS00050, SFUM_RS04000, SFUM_RS06100, SFUM_RS07415, SFUM_RS15360, SFUM_RS02025, SFUM_RS08830, SFUM_RS16640, SFUM_RS20005, SFUM_RS08345, SFUM_RS03605